One subsystem of AGORA2 Staphylococcus aureus 16K, a genome-scale metabolic model of Staphylococcus aureus 16K, version 2.01: 3 reactions and 8 genes.

1. Superoxide Dismutase, EC 1.15.1.1
   2 H+ + 2 superoxide => Hydrogen peroxide + O2  (cytosol)
   Genes: (EOQ_RS01635 or EOQ_RS05305) or (EOQ_RS01635 or EOQ_RS05305)
   KEGG R00275; MetaNetX MNXR104498

2. hydrogen peroxide reductase (thioredoxin), EC 1.11.1.7
   Hydrogen peroxide + Reduced thioredoxin => 2 H2O + Oxidized thioredoxin  (cytosol)
   Genes: EOQ_RS00230 or EOQ_RS11895 or EOQ_RS00200 or EOQ_RS08260 or EOQ_RS00465
   MetaNetX MNXR84323

3. Hydrogen-Peroxide:Hydrogen-Peroxide Oxidoreductase Ec:1.11.1.6
   2 Hydrogen peroxide => 2 H2O + O2  (cytosol)
   Genes: EOQ_RS08600
   MetaNetX MNXR1045

Subsystem: ROS detoxification